# Glycerophospholipid metabolism - Haemophilus influenzae 477
KEGG pathway hiw00564
Organism: Haemophilus influenzae 477 (Prokaryotes > Bacteria > other Gammaproteobacteria > Haemophilus)
The steps and any description are KEGG's general ones. This genome's genes are matched to them by orthology.
Class: Metabolism > Lipid metabolism

[Phosphatidylethanolamine (PE) biosynthesis, PA => PS => PE (module M00093, complete in this genome)]
(1) Phosphatidate => CDP-diacylglycerol. CTP + Phosphatidate <=> Diphosphate + CDP-diacylglycerol (R01799, EC 2.7.7.41). Catalysed by phosphatidate cytidylyltransferase: cdsA (NTHI477_00792).
(2) CDP-diacylglycerol => Phosphatidylserine. CDP-diacylglycerol + L-Serine <=> CMP + Phosphatidylserine (R01800, EC 2.7.8.8). Catalysed by CDP-diacylglycerol---serine O-phosphatidyltransferase: pssA (NTHI477_01537).
(3) Phosphatidylserine => Phosphatidylethanolamine. Phosphatidylserine <=> Phosphatidylethanolamine + CO2 (R02055, EC 4.1.1.65). Catalysed by phosphatidylserine decarboxylase: psd (NTHI477_01193).

[Further reactions]
  1,2-Diacyl-sn-glycerol => Phosphatidate. ATP + 1,2-Diacyl-sn-glycerol <=> ADP + Phosphatidate (R02240, EC 2.7.1.107). Catalysed by diacylglycerol kinase (ATP): dgkA (NTHI477_01379).
  sn-Glycero-3-phosphocholine => sn-Glycerol 3-phosphate + Choline. sn-Glycero-3-phosphocholine + H2O <=> Choline + sn-Glycerol 3-phosphate (R01030, EC 3.1.4.46). Catalysed by glycerophosphoryl diester phosphodiesterase: glpQ (NTHI477_01785).
  sn-Glycerol 3-phosphate <=> Glycerone phosphate. sn-Glycerol 3-phosphate + NAD+ <=> Glycerone phosphate + NADH + H+ (R00842, EC 1.1.1.94). Catalysed by glycerol-3-phosphate dehydrogenase (NAD(P)+): gpsA (NTHI477_01009).
  1-Acyl-sn-glycerol 3-phosphate => Phosphatidate. Phosphatidate + CoA <=> 1-Acyl-sn-glycerol 3-phosphate + Acyl-CoA (R02241, EC 2.3.1.51). Catalysed by 1-acyl-sn-glycerol-3-phosphate acyltransferase: plsC (NTHI477_00973).
  sn-Glycerol 3-phosphate <=> Glycerone phosphate. sn-Glycerol 3-phosphate + NADP+ <=> Glycerone phosphate + NADPH + H+ (R00844, EC 1.1.1.94). Catalysed by glycerol-3-phosphate dehydrogenase (NAD(P)+): gpsA.
  sn-Glycerol 3-phosphate <=> Glycerone phosphate. sn-Glycerol 3-phosphate + FAD <=> Glycerone phosphate + FADH2 (R00848, EC 1.1.5.3). Catalysed by glycerol-3-phosphate dehydrogenase: glpA (NTHI477_01783); glycerol-3-phosphate dehydrogenase subunit B: glpB (NTHI477_01782); glycerol-3-phosphate dehydrogenase subunit C: glpC (NTHI477_01781).
  sn-Glycerol 3-phosphate => 1-Acyl-sn-glycerol 3-phosphate. sn-Glycerol 3-phosphate + Acyl-CoA <=> 1-Acyl-sn-glycerol 3-phosphate + CoA (R00851, EC 2.3.1.15). Catalysed by glycerol-3-phosphate O-acyltransferase: plsB (NTHI477_00960).
  sn-Glycerol 3-phosphate => 1-Acyl-sn-glycerol 3-phosphate. Acyl phosphate + sn-Glycerol 3-phosphate <=> 1-Acyl-sn-glycerol 3-phosphate + Orthophosphate (R12241, EC 2.3.1.275). Catalysed by acyl phosphate:glycerol-3-phosphate acyltransferase: plsY (NTHI477_01306).
  sn-Glycero-3-phosphoethanolamine => Ethanolamine + sn-Glycerol 3-phosphate. sn-Glycero-3-phosphoethanolamine + H2O <=> Ethanolamine + sn-Glycerol 3-phosphate (R01470, EC 3.1.4.46). Catalysed by glycerophosphoryl diester phosphodiesterase: glpQ.
  CDP-diacylglycerol => Phosphatidylglycerophosphate. CDP-diacylglycerol + sn-Glycerol 3-phosphate <=> CMP + Phosphatidylglycerophosphate (R01801, EC 2.7.8.5). Catalysed by CDP-diacylglycerol---glycerol-3-phosphate 3-phosphatidyltransferase: pgsA (NTHI477_01157).
  Phosphatidylglycerophosphate => Phosphatidylglycerol. Phosphatidylglycerophosphate + H2O <=> Phosphatidylglycerol + Orthophosphate (R02029, EC 3.1.3.27). Catalysed by phosphatidylglycerophosphatase A: pgpA (NTHI477_00136); phosphatidylglycerophosphatase B: pgpB (NTHI477_01242).

[Other genes on the map]
  ytpA (NTHI477_01745): Phospholipase ytpA [K01048; EC 3.1.1.5]

[Modules complete in this genome]
  Phosphatidylethanolamine (PE) biosynthesis, PA => PS => PE (M00093)
